A KEGG organism pathway
Organism: Erythrobacter litoralis HTCC2594 (Prokaryotes > Bacteria > Alphaproteobacteria > Erythrobacter)
The steps and any description are KEGG's general ones. This genome's genes are matched to them by orthology.

Reactions
L-Selenocysteine => L-Alanine + Hydrogen selenide. L-Selenocysteine + Reduced acceptor <=> Hydrogen selenide + L-Alanine + Acceptor (R03599, EC 4.4.1.16). Catalysed by cysteine desulfurase / selenocysteine lyase: ELI_12750.
Selenate => Adenylyl selenate. ATP + Selenate <=> Diphosphate + Adenylyl selenate (R04929, EC 2.7.7.4). Catalysed by bifunctional enzyme CysN/CysC: ELI_13670; sulfate adenylyltransferase subunit 2: ELI_13675.
L-Selenocystathionine => Selenohomocysteine. L-Selenocystathionine + H2O <=> Selenohomocysteine + Ammonia + Pyruvate (R04941, EC 4.4.1.13). Catalysed by cysteine-S-conjugate beta-lyase: ELI_01900.
Selenohomocysteine => L-Selenomethionine. Selenohomocysteine + 5-Methyltetrahydropteroyltri-L-glutamate <=> L-Selenomethionine + Tetrahydropteroyltri-L-glutamate (R09365, EC 2.1.1.13). Catalysed by 5-methyltetrahydrofolate--homocysteine methyltransferase: ELI_10090, ELI_10080.
L-Selenomethionine => Methaneselenol. L-Selenomethionine + H2O <=> Methaneselenol + Ammonia + 2-Oxobutanoate (R04770, EC 4.4.1.11). Catalysed by methionine-gamma-lyase: ELI_09475.
L-Selenomethionine => Selenomethionyl-tRNA(Met). ATP + L-Selenomethionine + tRNA(Met) <=> AMP + Diphosphate + Selenomethionyl-tRNA(Met) (R04773, EC 6.1.1.10). Catalysed by methionyl-tRNA synthetase: ELI_06225.
Selenite => Hydrogen selenide. Hydrogen selenide + 3 NADP+ + 3 H2O <=> Selenite + 3 NADPH + 5 H+ (R03596, EC 1.8.1.9). Catalysed by thioredoxin reductase (NADPH): ELI_04700, ELI_02155.
Methylselenic acid => Methaneselenol. 2 NADPH + 2 H+ + Methylselenic acid <=> 2 NADP+ + 2 H2O + Methaneselenol (R09372, EC 1.8.1.9). Catalysed by thioredoxin reductase (NADPH): ELI_04700, ELI_02155.

Name of this pathway: Selenocompound metabolism - Erythrobacter litoralis HTCC2594
KEGG pathway eli00450
Class: Metabolism > Metabolism of other amino acids
